One subsystem of EMBL GEMs Arcobacter faecis AF1078, a genome-scale metabolic model of Arcobacter faecis AF1078: 9 reactions and 5 genes.
The model file names no subsystems; reactions are grouped by the subsystem or pathway that their identifiers have in BiGG, VMH, KEGG or MetaCyc, so a group may be only a fragment of its pathway.

1. Glycolaldehyde dehydrogenase, EC 1.2.1.21
   Glycolaldehyde + H2O + NAD+ => Glycolate + 2 H+ + NADH  (cytosol)

2. 2-amino-4-hydroxy-6-hydroxymethyldihydropteridine diphosphokinase
   ATP + 2 Amino 4 hydroxy 6 hydroxymethyl 7 8 dihydropteridine => AMP + H+ + 2 Amino 4 hydroxy 6 hydroxymethyl 7 8 dihydropteridine diphosphate  (cytosol)
   Genes: WP_026806013.1

3. Dihydropteroate synthase, EC 2.5.1.15
   4-Aminobenzoate + 2 Amino 4 hydroxy 6 hydroxymethyl 7 8 dihydropteridine diphosphate => Dihydropteroate + Diphosphate  (cytosol)
   Genes: WP_026805603.1

4. Methylenetetrahydrofolate dehydrogenase (NADP), EC 1.5.1.5
   5,10-Methylenetetrahydrofolate + NADP+ <=> 5,10-Methenyltetrahydrofolate + NADPH  (cytosol)
   Genes: WP_026805296.1

5. Methenyltetrahydrofolate cyclohydrolase, EC 3.5.4.9
   H2O + 5,10-Methenyltetrahydrofolate <=> 10-Formyltetrahydrofolate + H+  (cytosol)
   Genes: WP_026805296.1

6. Formyltetrahydrofolate deformylase, EC 3.5.1.10
   10-Formyltetrahydrofolate + H2O => Formate + H+ + 5,6,7,8-Tetrahydrofolate  (cytosol)
   Genes: WP_026805480.1

7. Formate-tetrahydrofolate ligase, EC 6.3.4.3
   ATP + Formate + 5,6,7,8-Tetrahydrofolate => 10-Formyltetrahydrofolate + ADP + Phosphate  (cytosol)
   Genes: WP_026805296.1

8. Methylenetetrahydrofolate dehydrogenase  NAD, EC 1.5.1.15
   5,10-Methylenetetrahydrofolate + NAD+ => 5,10-Methenyltetrahydrofolate + NADH  (cytosol)
   Genes: WP_026805296.1

9. 5 10 methylenetetrahydrofolatereductase  NADPH, EC 1.5.1.20
   2 H+ + 5,10-Methylenetetrahydrofolate + NADPH => 5-Methyltetrahydrofolate + NADP+  (cytosol)
   Genes: WP_026805026.1

Genes: WP_026805603.1, WP_026805480.1, WP_026805296.1, WP_026806013.1, WP_026805026.1

Subsystem: Folate Metabolism